AGORA2 Staphylococcus aureus M0177: Citric acid cycle
Organism: Staphylococcus aureus M0177
21 reactions and 21 genes.

1. aconitase (half-reaction A, Citrate hydro-lyase) (ACONTa), EC 4.2.1.3
   Citrate <=> cis-Aconitate + H2O  (cytosol)
   Genes: unknown gene and UG9_RS08350
   MetaNetX MNXR443

2. aconitase (half-reaction B, Isocitrate hydro-lyase) (ACONTb), EC 4.2.1.3
   cis-Aconitate + H2O <=> Isocitrate  (cytosol)
   Genes: unknown gene and UG9_RS08350
   MetaNetX MNXR30609

3. isocitrate dehydrogenase NAD irreversible (ICDHxi)
   Isocitrate + NAD+ => 2-Oxoglutarate + CO2 + NADH  (cytosol)

4. 2-oxoglutarate synthase (rev) (OOR2r), EC 1.2.7.3
   CO2 + Reduced ferredoxin + Succinyl-CoA <=> 2-Oxoglutarate + CoA + Oxidized ferredoxin + H+  (cytosol)
   Genes: UG9_RS08045 or UG9_RS08050
   MetaNetX MNXR84838

5. 2-oxoglutarate dehydrogenase (r0163c), EC 1.2.4.2
   2-Oxoglutarate + H+ + Thiamine diphosphate => 3-Carboxy-1-hydroxypropyl-ThPP + CO2  (cytosol)
   Genes: 1158513.3.922_12.peg or 1158513.3.923_11.peg
   MetaNetX MNXR70375

6. 3-Carboxy-1-hydroxypropyl-ThPP:lipoamide (3CARLPDH), EC 1.2.4.2
   3-Carboxy-1-hydroxypropyl-ThPP + lipoamide <=> S-Succinyldihydrolipoamide + Thiamine diphosphate  (cytosol)
   Genes: 1158513.3.922_12.peg or 1158513.3.923_11.peg
   MetaNetX MNXR79613

7. Isocitrate Dehydrogenase (NADP) (ICDHy), EC 1.1.1.42
   Isocitrate + NADP+ => 2-Oxoglutarate + CO2 + NADPH  (cytosol)
   Genes: 1158513.3.1201_7.peg

8. Oxaloacetate synthase, reversible (OAASr), EC 2.3.3.1, 2.3.3.3, 4.1.3.7
   Citrate + CoA + H+ <=> Acetyl-CoA + H2O + Oxaloacetate  (cytosol)
   Genes: 1158513.3.1202.peg
   MetaNetX MNXR1298

9. Malate Dehydrogenase (MDH), EC 1.1.1.299, 1.1.1.37
   L-malate + NAD+ <=> H+ + NADH + Oxaloacetate  (cytosol)
   Genes: 1158513.3.2436_38.peg
   Rhea 21435; KEGG R00342; MetaNetX MNXR101439

10. phosphoenolpyruvate carboxykinase (PPCK), EC 4.1.1.49
   ATP + Oxaloacetate => ADP + CO2 + Phosphoenolpyruvate  (cytosol)
   Genes: 1158513.3.1292_20.peg

11. succinate dehyrdogenase (SUCD4), EC 1.3.99.1
   FADH2 + Ubiquinone-8 <=> FAD + Ubiquinol-8  (cytosol)
   Genes: (UG9_RS07335 and UG9_RS07340) or UG9_RS07330
   MetaNetX MNXR84240

12. fumarate reductase (FRD7), EC 1.3.99.1
   Fumarate + Ubiquinol-8 => Ubiquinone-8 + Succinate  (cytosol)

13. succinate dehydrogenase (SUCD1), EC 1.3.5.2
   FAD + Succinate <=> FADH2 + Fumarate  (cytosol)
   Genes: UG9_RS07340 and UG9_RS07335 and UG9_RS07330
   MetaNetX MNXR82874

14. Fumarase (FUM), EC 4.2.1.2
   Fumarate + H2O <=> L-malate  (cytosol)
   Genes: 1158513.3.1353_36.peg
   Rhea 12463; KEGG R01082; MetaNetX MNXR99705

15. (S)-Malate:FAD oxidoreductase, irreversible (MALFADOi)
   FAD + L-malate => FADH2 + Oxaloacetate  (cytosol)
   Genes: UG9_RS13475 or UG9_RS14660

16. Malate dehydrogenase (ubiquinone 8 as acceptor) (MDH2), EC 1.1.5.4
   L-malate + Ubiquinone-8 => Oxaloacetate + Ubiquinol-8  (cytosol)
   Genes: 1158513.3.1867_40.peg
   MetaNetX MNXR69427

17. Malate dehydrogenase (menaquinone 8 as acceptor) (MDH3), EC 1.1.5.4
   L-malate + Menaquinone 8 => Menaquinol 8 + Oxaloacetate  (cytosol)
   Genes: 1158513.3.1867_40.peg
   MetaNetX MNXR26688

18. succinate dehydrogenase (irreversible) (SUCDi), EC 1.3.5.2
   Ubiquinone-8 + Succinate => Fumarate + Ubiquinol-8  (cytosol)
   Genes: 1158513.3.652_32.peg or 1158513.3.653_27.peg or 1158513.3.654_28.peg
   MetaNetX MNXR69008

19. succinate dehydrogenase (irreversible) (menaquinone8) (SUCDimq)
   Menaquinone 8 + Succinate => Fumarate + Menaquinol 8  (cytosol)
   Genes: 1158513.3.652_32.peg or 1158513.3.653_27.peg or 1158513.3.654_28.peg

20. succinyl-CoA synthetase (ADP-forming) (SUCOAS), EC 6.2.1.5
   ATP + CoA + Succinate <=> ADP + phosphate + Succinyl-CoA  (cytosol)
   Genes: 1158513.3.754_21.peg or 1158513.3.755_20.peg
   MetaNetX MNXR4958

21. succinyl-CoA:enzyme N6-(dihydrolipoyl)lysine S-succinyltransferase, irreversible (r0556ci)
   dihydrolipoamide + Succinyl-CoA => S-Succinyldihydrolipoamide + CoA  (cytosol)
   Genes: 1158513.3.922_12.peg or 1158513.3.923_11.peg